Sphingolipid metabolism in Lactobacillus sp. UMNPBX8
Subsystem of Lactobacillus sp. UMNPBX8 (Tjmoutinho/Lactobacillus), a genome-scale metabolic model of Lactobacillus sp. UMNPBX8. It holds 4 reactions and 5 genes.
The model file names no subsystems; reactions are grouped by the subsystem or pathway that their identifiers have in BiGG, VMH, KEGG or MetaCyc, so a group may be only a fragment of its pathway.

1. beta-D-Galactosyl-1,4-beta-D-glucosylceramide galactohydrolase, EC 3.2.1.23
   H2O + LacCer <-> Galactose + Glucocerebroside  (cytosol)
   Genes: 2042039_._3_._peg_._1788 or 2042039_._3_._peg_._581

2. beta-D-Galactosyl-1,4-beta-D-glucosylceramide galactohydrolase, EC 3.2.1.23
   H2O + LacCer <-> beta D-Galactose + Glucocerebroside  (cytosol)
   Genes: 2042039_._3_._peg_._1788 or 2042039_._3_._peg_._581

3. Sphingomyelin cholinephosphohydrolase, EC 3.1.4.12
   H2O + Sphingomyelin <-> H+ + Ceramide + Phosphocholine  (cytosol)
   Genes: 2042039_._3_._peg_._1993

4. Acylneuraminyl hydrolase, EC 3.2.1.18
   Neu5Ac + Cerebroside <-> H2O + GM4  (cytosol)
   Genes: 2042039_._3_._peg_._360 or 2042039_._3_._peg_._512

Genes: 2042039_._3_._peg_._1788, 2042039_._3_._peg_._581, 2042039_._3_._peg_._1993, 2042039_._3_._peg_._360, 2042039_._3_._peg_._512